Pathway: Carbon metabolism - Leptospira interrogans serovar Lai IPAV
KEGG pathway lie01200
Organism: Leptospira interrogans serovar Lai IPAV (Prokaryotes > Bacteria > Spirochaetota > Leptospira)
Derived from the reference map by orthology, which does not show that the pathway is active here.
Class: Pathway map

Carbon metabolism is the most basic aspect of life. This map presents an overall view of central carbon metabolism, where the number of carbons is shown for each compound denoted by a circle, excluding a cofactor (CoA, CoM, THF, or THMPT) that is replaced by an asterisk. The map contains carbon utilization pathways of glycolysis (map00010), pentose phosphate pathway (map00030), and citrate cycle (map00020), and six known carbon fixation pathways (map00710 and map00720) as well as some pathways of methane metabolism (map00680). The six carbon fixation pathways are: (1) reductive pentose phosphate cycle (Calvin cycle) in plants and cyanobacteria that perform oxygenic photosynthesis, (2) reductive citrate cycle in photosynthetic green sulfur bacteria and some chemolithoautotrophs, (3) 3-hydroxypropionate bi-cycle in photosynthetic green nonsulfur bacteria, two variants of 4-hydroxybutyrate pathways in Crenarchaeota called (4) hydroxypropionate-hydroxybutyrate cycle and (5) dicarboxylate-hydroxybutyrate cycle, and (6) reductive acetyl-CoA pathway in methanogenic bacteria.

## Glycolysis (Embden-Meyerhof pathway), glucose => pyruvate (module M00001, complete in this genome)
Step 1: alpha-D-Glucose => alpha-D-Glucose 6-phosphate. ATP + alpha-D-Glucose <=> ADP + alpha-D-Glucose 6-phosphate (R01786, EC 2.7.1.2). Catalysed by glucokinase: nagC (LIF_A1149).
Step 2: alpha-D-Glucose 6-phosphate <=> D-Fructose 6-phosphate (R13199, EC 5.3.1.9). Catalysed by glucose-6-phosphate isomerase: pgi (LIF_A3108).
Step 3: D-Fructose 6-phosphate => D-Fructose 1,6-bisphosphate. ATP + D-Fructose 6-phosphate <=> ADP + D-Fructose 1,6-bisphosphate (R00756, EC 2.7.1.11). Catalysed by 6-phosphofructokinase 1: pfkA (LIF_B090).
Step 4: D-Fructose 1,6-bisphosphate <=> Glycerone phosphate + D-Glyceraldehyde 3-phosphate (R01068, EC 4.1.2.13). Catalysed by fructose-bisphosphate aldolase, class I: fbaB (LIF_A1233).
Step 5: Glycerone phosphate <=> D-Glyceraldehyde 3-phosphate. D-Glyceraldehyde 3-phosphate <=> Glycerone phosphate (R01015, EC 5.3.1.1). Catalysed by triosephosphate isomerase (TIM): tpiA (LIF_A1377).
Step 6: D-Glyceraldehyde 3-phosphate <=> 3-Phospho-D-glyceroyl phosphate. D-Glyceraldehyde 3-phosphate + Orthophosphate + NAD+ <=> 3-Phospho-D-glyceroyl phosphate + NADH + H+ (R01061, EC 1.2.1.12). Catalysed by glyceraldehyde 3-phosphate dehydrogenase (phosphorylating): gapA (LIF_A1383).
Step 7: 3-Phospho-D-glyceroyl phosphate <=> 3-Phospho-D-glycerate. ATP + 3-Phospho-D-glycerate <=> ADP + 3-Phospho-D-glyceroyl phosphate (R01512, EC 2.7.2.3). Catalysed by phosphoglycerate kinase: pgk (LIF_A1382).
Step 8: 3-Phospho-D-glycerate <=> 2-Phospho-D-glycerate. 2-Phospho-D-glycerate <=> 3-Phospho-D-glycerate (R01518, EC 5.4.2.11, 5.4.2.12). Catalysed by 2,3-bisphosphoglycerate-independent phosphoglycerate mutase: gpmI (LIF_A0377); 2,3-bisphosphoglycerate-dependent phosphoglycerate mutase: gpmB (LIF_B121).
Step 9: 2-Phospho-D-glycerate <=> Phosphoenolpyruvate. 2-Phospho-D-glycerate <=> Phosphoenolpyruvate + H2O (R00658, EC 4.2.1.11). Catalysed by enolase 1/2/3: eno (LIF_A1572).
Step 10: Phosphoenolpyruvate => Pyruvate. ATP + Pyruvate <=> ADP + Phosphoenolpyruvate (R00200, EC 2.7.1.40). Catalysed by pyruvate kinase: pykF (LIF_A2377), pykF (LIF_B281).

## Citrate cycle (TCA cycle, Krebs cycle) (module M00009, complete in this genome)
Step 1: Acetyl-CoA + Oxaloacetate <=> Citrate. Citrate + CoA <=> Acetyl-CoA + H2O + Oxaloacetate (R00351, EC 2.3.3.1). Catalysed by citrate synthase: gltA (LIF_A0546), gltA (LIF_A0645).
Step 2: Citrate => Isocitrate. Citrate <=> cis-Aconitate + H2O (R01325, EC 4.2.1.3). Catalysed by aconitate hydratase A / 2-methylisocitrate dehydratase: acnA (LIF_B261). Then: Isocitrate <=> cis-Aconitate + H2O (R01900, EC 4.2.1.3). Catalysed by aconitate hydratase A / 2-methylisocitrate dehydratase: acnA. Alternatively: Citrate <=> Isocitrate (R01324, EC 4.2.1.3). Catalysed by aconitate hydratase A / 2-methylisocitrate dehydratase: acnA.
Step 3: Isocitrate => 2-Oxoglutarate. Isocitrate + NADP+ <=> Oxalosuccinate + NADPH + H+ (R01899, EC 1.1.1.42). Catalysed by isocitrate dehydrogenase: icd (LIF_A3240), leuB (LIF_A3324). Then: Oxalosuccinate <=> 2-Oxoglutarate + CO2 (R00268, EC 1.1.1.42). Catalysed by isocitrate dehydrogenase: icd, leuB. Alternatively: Isocitrate + NADP+ <=> 2-Oxoglutarate + CO2 + NADPH + H+ (R00267, EC 1.1.1.42). Catalysed by isocitrate dehydrogenase: icd, leuB.
Step 4: 2-Oxoglutarate + Enzyme N6-(lipoyl)lysine => [Dihydrolipoyllysine-residue succinyltransferase] S-succinyldihydrolipoyllysine. 2-Oxoglutarate + Thiamin diphosphate <=> 3-Carboxy-1-hydroxypropyl-ThPP + CO2 (R00621, EC 1.2.4.2). Catalysed by 2-oxoglutarate dehydrogenase E1 component: sucA (LIF_A0993). Then: 3-Carboxy-1-hydroxypropyl-ThPP + Enzyme N6-(lipoyl)lysine <=> [Dihydrolipoyllysine-residue succinyltransferase] S-succinyldihydrolipoyllysine + Thiamin diphosphate (R03316, EC 1.2.4.2). Catalysed by 2-oxoglutarate dehydrogenase E1 component: sucA. Alternatively: 2-Oxoglutarate + Enzyme N6-(lipoyl)lysine <=> [Dihydrolipoyllysine-residue succinyltransferase] S-succinyldihydrolipoyllysine + CO2 (R01700, EC 1.2.4.2). Catalysed by 2-oxoglutarate dehydrogenase E1 component: sucA.
Step 5: [Dihydrolipoyllysine-residue succinyltransferase] S-succinyldihydrolipoyllysine => Succinyl-CoA + Enzyme N6-(dihydrolipoyl)lysine. Succinyl-CoA + Enzyme N6-(dihydrolipoyl)lysine <=> CoA + [Dihydrolipoyllysine-residue succinyltransferase] S-succinyldihydrolipoyllysine (R02570, EC 2.3.1.61). Catalysed by 2-oxoglutarate dehydrogenase E2 component (dihydrolipoamide succinyltransferase): aceF (LIF_A0991).
Step 6: Enzyme N6-(dihydrolipoyl)lysine => Enzyme N6-(lipoyl)lysine. Enzyme N6-(dihydrolipoyl)lysine + NAD+ <=> Enzyme N6-(lipoyl)lysine + NADH + H+ (R07618, EC 1.8.1.4). Catalysed by dihydrolipoyl dehydrogenase: lpd (LIF_A0992), lpd (LIF_A2351).
Step 7: Succinyl-CoA <=> Succinate. ATP + Succinate + CoA <=> ADP + Orthophosphate + Succinyl-CoA (R00405, EC 6.2.1.5). Catalysed by succinyl-CoA synthetase alpha subunit: sucD (LIF_A0892); succinyl-CoA synthetase beta subunit: sucC (LIF_A0893).
Step 8: Succinate <=> Fumarate. Quinone + Succinate <=> Hydroquinone + Fumarate (R02164, EC 1.3.5.1). Catalysed by succinate dehydrogenase flavoprotein subunit: sdhA (LIF_A1523); succinate dehydrogenase iron-sulfur subunit: LIF_A1522; succinate dehydrogenase cytochrome b subunit: LIF_A1524.
Step 9: Fumarate <=> (S)-Malate. (S)-Malate <=> Fumarate + H2O (R01082, EC 4.2.1.2). Catalysed by fumarate hydratase, class II: fumC (LIF_A0159).
Step 10: (S)-Malate <=> Oxaloacetate. (S)-Malate + NAD+ <=> Oxaloacetate + NADH + H+ (R00342, EC 1.1.1.37). Catalysed by malate dehydrogenase: mdh (LIF_A1738).

## Pentose phosphate pathway, non-oxidative phase, fructose-6P => ribose-5P (module M00007, complete in this genome)
Step 1: D-Fructose 6-phosphate + D-Glyceraldehyde 3-phosphate <=> D-Erythrose 4-phosphate + D-Xylulose 5-phosphate (R01067, EC 2.2.1.1). Catalysed by transketolase: LIF_A1272, LIF_A1273, LIF_A2155, LIF_A2591.
Step 2: D-Erythrose 4-phosphate + D-Fructose 6-phosphate <=> Sedoheptulose 7-phosphate + D-Glyceraldehyde 3-phosphate. Sedoheptulose 7-phosphate + D-Glyceraldehyde 3-phosphate <=> D-Erythrose 4-phosphate + D-Fructose 6-phosphate (R08575, EC 2.2.1.2). Catalysed by transaldolase: mipB (LIF_A1865).
Step 3: Sedoheptulose 7-phosphate + D-Glyceraldehyde 3-phosphate <=> D-Ribose 5-phosphate + D-Xylulose 5-phosphate (R01641, EC 2.2.1.1). Catalysed by transketolase: LIF_A1272, LIF_A1273, LIF_A2155, LIF_A2591.
Step 4: D-Xylulose 5-phosphate <=> D-Ribulose 5-phosphate. D-Ribulose 5-phosphate <=> D-Xylulose 5-phosphate (R01529, EC 5.1.3.1). Catalysed by ribulose-phosphate 3-epimerase: rpe (LIF_A1957).
Step 5: D-Ribulose 5-phosphate <=> D-Ribose 5-phosphate. D-Ribose 5-phosphate <=> D-Ribulose 5-phosphate (R01056, EC 5.3.1.6). Catalysed by ribose 5-phosphate isomerase B: rpiB (LIF_A0311).

## Glycine cleavage system (module M00621, complete in this genome)
Step 1: Glycine + Lipoylprotein <=> [Protein]-S8-aminomethyldihydrolipoyllysine + CO2 (R03425, EC 1.4.4.2). Catalysed by glycine cleavage system P protein (glycine dehydrogenase): gcvP (LIF_A0303).
Step 2: [Protein]-S8-aminomethyldihydrolipoyllysine + Tetrahydrofolate <=> Dihydrolipoylprotein + 5,10-Methylenetetrahydrofolate + Ammonia (R04125, EC 2.1.2.10). Catalysed by glycine cleavage system T protein (aminomethyltransferase): gcvT (LIF_A0305).
Step 3: Dihydrolipoylprotein => Lipoylprotein. Dihydrolipoylprotein + NAD+ <=> Lipoylprotein + NADH + H+ (R03815, EC 1.8.1.4). Catalysed by dihydrolipoyl dehydrogenase: lpd.
Step 4: From the substrate of step 2: Glycine + Tetrahydrofolate => Ammonia + 5,10-Methylenetetrahydrofolate. Glycine + Tetrahydrofolate + NAD+ <=> 5,10-Methylenetetrahydrofolate + Ammonia + CO2 + NADH + H+ (R01221, EC 1.4.1.27). Catalysed by glycine cleavage system P protein (glycine dehydrogenase): gcvP; dihydrolipoyl dehydrogenase: lpd; glycine cleavage system T protein (aminomethyltransferase): gcvT; glycine cleavage system H protein: gcvH (LIF_A0304).

## Serine biosynthesis, glycerate-3P => serine (module M00020, complete in this genome)
Step 1: 3-Phospho-D-glycerate => 3-Phosphonooxypyruvate. 3-Phospho-D-glycerate + NAD+ <=> 3-Phosphonooxypyruvate + NADH + H+ (R01513, EC 1.1.1.95). Catalysed by D-3-phosphoglycerate dehydrogenase / 2-oxoglutarate reductase: serA (LIF_A1315), serA (LIF_A1534).
Step 2: 3-Phosphonooxypyruvate => O-Phospho-L-serine. O-Phospho-L-serine + 2-Oxoglutarate <=> 3-Phosphonooxypyruvate + L-Glutamate (R04173, EC 2.6.1.52). Catalysed by phosphoserine aminotransferase: serC (LIF_A0309).
Step 3: O-Phospho-L-serine => L-Serine. O-Phospho-L-serine + H2O <=> L-Serine + Orthophosphate (R00582, EC 3.1.3.3). Catalysed by phosphoserine phosphatase: serB (LIF_A1744).

## Cysteine biosynthesis, serine => cysteine (module M00021, complete in this genome)
Step 1: L-Serine => O-Acetyl-L-serine. L-Serine + Acetyl-CoA <=> O-Acetyl-L-serine + CoA (R00586, EC 2.3.1.30). Catalysed by serine O-acetyltransferase: cysE (LIF_A0055), cysE (LIF_A1464).
Step 2: O-Acetyl-L-serine + Hydrogen sulfide => L-Cysteine. O-Acetyl-L-serine + Hydrogen sulfide <=> L-Cysteine + Acetate (R00897, EC 2.5.1.47). Catalysed by cysteine synthase: cysK (LIF_A1391).

## Reductive pentose phosphate cycle (Calvin cycle) (module M00165, partly present)
Step 1: CO2 + D-Ribulose 1,5-bisphosphate => 3-Phospho-D-glycerate. Reaction R00024. No gene is listed for this step.
Step 2: 3-Phospho-D-glycerate <=> 3-Phospho-D-glyceroyl phosphate. Reaction R01512 (pgk), as in step 7 of module M00001.
Step 3: 3-Phospho-D-glyceroyl phosphate <=> D-Glyceraldehyde 3-phosphate. Reaction R01061 (gapA), as in step 6 of module M00001.
Step 4: D-Glyceraldehyde 3-phosphate <=> Glycerone phosphate. Reaction R01015 (tpiA), as in step 5 of module M00001.
Step 5: D-Glyceraldehyde 3-phosphate + Glycerone phosphate <=> D-Fructose 1,6-bisphosphate. Reaction R01068 (fbaB), as in step 4 of module M00001.
Step 6: D-Fructose 1,6-bisphosphate => D-Fructose 6-phosphate. D-Fructose 1,6-bisphosphate + H2O <=> D-Fructose 6-phosphate + Orthophosphate (R00762, EC 3.1.3.11). Catalysed by fructose-1,6-bisphosphatase I: fbp (LIF_A1814).
Step 7: D-Fructose 6-phosphate + D-Glyceraldehyde 3-phosphate <=> D-Erythrose 4-phosphate + D-Xylulose 5-phosphate. Reaction R01067 (LIF_A1272, LIF_A1273, LIF_A2155, LIF_A2591), as in step 1 of module M00007.
Step 8: D-Erythrose 4-phosphate + Glycerone phosphate => Sedoheptulose 1,7-bisphosphate. Sedoheptulose 1,7-bisphosphate <=> Glycerone phosphate + D-Erythrose 4-phosphate (R01829, EC 4.1.2.13). Catalysed by fructose-bisphosphate aldolase, class I: fbaB.
Step 9: From the product of step 7: D-Erythrose 4-phosphate + D-Fructose 6-phosphate <=> Sedoheptulose 7-phosphate + D-Glyceraldehyde 3-phosphate. Reaction R08575 (mipB), as in step 2 of module M00007.
Step 10: From the product of step 8: Sedoheptulose 1,7-bisphosphate => Sedoheptulose 7-phosphate. Reaction R01845. No gene is listed for this step.
Step 11: Sedoheptulose 7-phosphate + D-Glyceraldehyde 3-phosphate <=> D-Ribose 5-phosphate + D-Xylulose 5-phosphate. Reaction R01641 (LIF_A1272, LIF_A1273, LIF_A2155, LIF_A2591), as in step 3 of module M00007.
Step 12: D-Ribose 5-phosphate <=> D-Ribulose 5-phosphate. Reaction R01056 (rpiB), as in step 5 of module M00007.
Step 13: From the product of step 11: D-Xylulose 5-phosphate <=> D-Ribulose 5-phosphate. Reaction R01529 (rpe), as in step 4 of module M00007.
Step 14: D-Ribulose 5-phosphate => D-Ribulose 1,5-bisphosphate. Reaction R01523. No gene is listed for this step.

## Ethylmalonyl pathway (module M00373, partly present)
Step 1: Acetyl-CoA <=> Acetoacetyl-CoA. 2 Acetyl-CoA <=> CoA + Acetoacetyl-CoA (R00238, EC 2.3.1.9). Catalysed by acetyl-CoA C-acetyltransferase: paaJ (LIF_A0680), paaJ (LIF_A2529), LIF_A3297.
Step 2: Acetoacetyl-CoA <=> (R)-3-Hydroxybutanoyl-CoA. Reaction R01977. No gene is listed for this step.
Step 3: (R)-3-Hydroxybutanoyl-CoA <=> Crotonoyl-CoA. (R)-3-Hydroxybutanoyl-CoA <=> Crotonoyl-CoA + H2O (R03027, EC 4.2.1.55). Catalysed by 3-hydroxybutyryl-CoA dehydratase: maoC (LIF_A3279).
Step 4: Crotonoyl-CoA => (2S)-Ethylmalonyl-CoA. (2S)-Ethylmalonyl-CoA + NADP+ <=> Crotonoyl-CoA + CO2 + NADPH + H+ (R09291, EC 1.3.1.85). Catalysed by crotonyl-CoA carboxylase/reductase: adhP (LIF_A0249).
Step 5: (2S)-Ethylmalonyl-CoA => (2R)-Ethylmalonyl-CoA. Reaction R09979. No gene is listed for this step.
Step 6: (2R)-Ethylmalonyl-CoA <=> (2S)-Methylsuccinyl-CoA (R09292, EC 5.4.99.63). Catalysed by ethylmalonyl-CoA mutase: sbm (LIF_B059).
Step 7: (2S)-Methylsuccinyl-CoA => 2-Methylfumaryl-CoA. (2S)-Methylsuccinyl-CoA + Electron-transferring flavoprotein <=> 2-Methylfumaryl-CoA + Reduced electron-transferring flavoprotein (R09293, EC 1.3.8.12). Catalysed by (2S)-methylsuccinyl-CoA dehydrogenase: caiA (LIF_A0461).
Step 8: 2-Methylfumaryl-CoA <=> L-erythro-3-Methylmalyl-CoA. L-erythro-3-Methylmalyl-CoA <=> 2-Methylfumaryl-CoA + H2O (R05076, EC 4.2.1.148). Catalysed by 2-methylfumaryl-CoA hydratase: LIF_A2151.
Step 9: L-erythro-3-Methylmalyl-CoA <=> Propanoyl-CoA + Glyoxylate. Reaction R00934. No gene is listed for this step.
Step 10: Glyoxylate <=> L-Malyl-CoA. Reaction R00473. No gene is listed for this step.
Step 11: L-Malyl-CoA => (S)-Malate. Reaction R10612. No gene is listed for this step.
Step 12: From the product of step 9: Propanoyl-CoA => (S)-Methylmalonyl-CoA. Reaction R01859. No gene is listed for this step.
Step 13: (S)-Methylmalonyl-CoA => (R)-Methylmalonyl-CoA. Reaction R02765. No gene is listed for this step.
Step 14: (R)-Methylmalonyl-CoA <=> Succinyl-CoA (R00833, EC 5.4.99.2). Catalysed by methylmalonyl-CoA mutase: sbm (LIF_B216), sbm (LIF_B217).

## Further reactions
- Crotonoyl-CoA <=> (S)-3-Hydroxybutanoyl-CoA. (S)-3-Hydroxybutanoyl-CoA <=> Crotonoyl-CoA + H2O (R03026, EC 4.2.1.150). Catalysed by short-chain-enoyl-CoA hydratase: LIF_A0972, caiD (LIF_A1847).
- Hydrogen peroxide => Oxygen. 2 Hydrogen peroxide <=> Oxygen + 2 H2O (R00009, EC 1.11.1.6). Catalysed by catalase: katE (LIF_A1493).
- Glycine => L-Serine. 5,10-Methylenetetrahydrofolate + Glycine + H2O <=> Tetrahydrofolate + L-Serine (R00945, EC 2.1.2.1). Catalysed by glycine hydroxymethyltransferase: glyA (LIF_A1127).
- D-Glycerate => 2-Phospho-D-glycerate. D-Glycerate + ATP <=> 2-Phospho-D-glycerate + ADP (R08572, EC 2.7.1.165). Catalysed by glycerate 2-kinase: gckA (LIF_A2066).
- D-Glucono-1,5-lactone 6-phosphate => 6-Phospho-D-gluconate. D-Glucono-1,5-lactone 6-phosphate + H2O <=> 6-Phospho-D-gluconate (R02035, EC 3.1.1.31). Catalysed by 6-phosphogluconolactonase: nagB (LIF_A1308).
- Acetate => Acetyl-CoA. ATP + Acetate + CoA <=> AMP + Diphosphate + Acetyl-CoA (R00235, EC 6.2.1.1). Catalysed by acetyl-CoA synthetase: acs (LIF_A3395).
- 10-Formyltetrahydrofolate => 5,10-Methenyltetrahydrofolate. 5,10-Methenyltetrahydrofolate + H2O <=> 10-Formyltetrahydrofolate + H+ (R01655, EC 3.5.4.9). Catalysed by methylenetetrahydrofolate dehydrogenase (NADP+) / methenyltetrahydrofolate cyclohydrolase: folD (LIF_A1499).
- 5,10-Methenyltetrahydrofolate => 5,10-Methylenetetrahydrofolate. 5,10-Methylenetetrahydrofolate + NADP+ <=> 5,10-Methenyltetrahydrofolate + NADPH (R01220, EC 1.5.1.5). Catalysed by methylenetetrahydrofolate dehydrogenase (NADP+) / methenyltetrahydrofolate cyclohydrolase: folD.
- 5,10-Methylenetetrahydrofolate => 5-Methyltetrahydrofolate. 5-Methyltetrahydrofolate + NAD+ <=> 5,10-Methylenetetrahydrofolate + NADH + H+ (R07168, EC 1.5.1.54). Catalysed by methylenetetrahydrofolate reductase (NADH): metF (LIF_B002).
- Oxaloacetate => Phosphoenolpyruvate. ATP + Oxaloacetate <=> ADP + Phosphoenolpyruvate + CO2 (R00341, EC 4.1.1.49). Catalysed by phosphoenolpyruvate carboxykinase (ATP): pckA (LIF_A0216).
- (S)-Malate <=> Pyruvate + CO2. (S)-Malate + NADP+ <=> Pyruvate + CO2 + NADPH + H+ (R00216, EC 1.1.1.40). Catalysed by malate dehydrogenase (oxaloacetate-decarboxylating)(NADP+): sfcA (LIF_A0157).
- D-Ribose 5-phosphate <=> 5-Phospho-alpha-D-ribose 1-diphosphate. ATP + D-Ribose 5-phosphate <=> AMP + 5-Phospho-alpha-D-ribose 1-diphosphate (R01049, EC 2.7.6.1). Catalysed by ribose-phosphate pyrophosphokinase: prsA (LIF_A3058).
- (Z)-But-2-ene-1,2,3-tricarboxylate <=> (2S,3R)-3-Hydroxybutane-1,2,3-tricarboxylate. (2S,3R)-3-Hydroxybutane-1,2,3-tricarboxylate <=> (Z)-But-2-ene-1,2,3-tricarboxylate + H2O (R04425, EC 4.2.1.99). Catalysed by aconitate hydratase A / 2-methylisocitrate dehydratase: acnA.
- Pyruvate => Acetyl-CoA. Pyruvate + CoA + NAD+ <=> Acetyl-CoA + CO2 + NADH + H+ (R00209, EC 1.2.1.104). Catalysed by pyruvate dehydrogenase E1 component subunit alpha: acoA (LIF_A1625); pyruvate dehydrogenase E1 component subunit beta: acoB (LIF_A1624); dihydrolipoyl dehydrogenase: lpd; pyruvate dehydrogenase E2 component (dihydrolipoyllysine-residue acetyltransferase): aceF (LIF_A1623).
- 4-Hydroxybutanoic acid <=> 4-Hydroxybutyryl-CoA. 4-Hydroxybutanoic acid + Acetyl-CoA <=> 4-Hydroxybutyryl-CoA + Acetate (R05336, EC 2.8.3.-). Catalysed by 4-hydroxybutyrate CoA-transferase: ach1 (LIF_B202).
- 2-Oxoglutarate => Succinyl-CoA. 2-Oxoglutarate + CoA + NAD+ <=> Succinyl-CoA + CO2 + NADH + H+ (R08549, EC 1.2.1.105). Catalysed by 2-oxoglutarate dehydrogenase E1 component: sucA; dihydrolipoyl dehydrogenase: lpd; 2-oxoglutarate dehydrogenase E2 component (dihydrolipoamide succinyltransferase): aceF.
- alpha-D-Glucose 6-phosphate <=> beta-D-Fructose 6-phosphate (R02740, EC 5.3.1.9). Catalysed by glucose-6-phosphate isomerase: pgi.

## Modules complete in this genome
- Serine biosynthesis, glycerate-3P => serine (M00020)
- Cysteine biosynthesis, serine => cysteine (M00021)
- Citrate cycle, first carbon oxidation, oxaloacetate => 2-oxoglutarate (M00010)
- Citrate cycle, second carbon oxidation, 2-oxoglutarate => oxaloacetate (M00011)
- Glycolysis, core module involving three-carbon compounds (M00002)
- PRPP biosynthesis, ribose-5P => PRPP (M00005)
- Glycolysis (Embden-Meyerhof pathway), glucose => pyruvate (M00001)
- Pentose phosphate pathway, non-oxidative phase, fructose-6P => ribose-5P (M00007)
- Citrate cycle (TCA cycle, Krebs cycle) (M00009)
- Glycine cleavage system (M00621)
- Pyruvate oxidation, pyruvate => acetyl-CoA (M00307)
